Pathway: Biosynthesis of cofactors - Variovorax xiamenensis
KEGG pathway vaw01240
Organism: Variovorax xiamenensis (Prokaryotes > Bacteria > Betaproteobacteria > Variovorax)
Derived from the reference map by orthology, which does not show that the pathway is active here.
Only part of this genome's gene assignments is listed here.
Class: Pathway map

## Heme biosynthesis, plants and bacteria, glutamate => heme (module M00121, complete in this genome)
1) L-Glutamate => L-Glutamyl-tRNA(Glu). tRNA(Glu) + L-Glutamate + ATP <=> L-Glutamyl-tRNA(Glu) + Diphosphate + AMP (R05578, EC 6.1.1.17). Catalysed by glutamyl-tRNA synthetase: gltX (SFB74_22550).
2) L-Glutamyl-tRNA(Glu) => (S)-4-Amino-5-oxopentanoate. L-Glutamyl-tRNA(Glu) + NADPH + H+ <=> (S)-4-Amino-5-oxopentanoate + tRNA(Glu) + NADP+ (R04109, EC 1.2.1.70). Catalysed by glutamyl-tRNA reductase: hemA (SFB74_26295).
3) (S)-4-Amino-5-oxopentanoate => 5-Aminolevulinate. 5-Aminolevulinate <=> (S)-4-Amino-5-oxopentanoate (R02272, EC 5.4.3.8). Catalysed by glutamate-1-semialdehyde 2,1-aminomutase: SFB74_03105, SFB74_15060.
4) 5-Aminolevulinate => Porphobilinogen. 2 5-Aminolevulinate <=> Porphobilinogen + 2 H2O (R00036, EC 4.2.1.24). Catalysed by porphobilinogen synthase: hemB (SFB74_30645).
5) Porphobilinogen => Hydroxymethylbilane. 4 Porphobilinogen + H2O <=> Hydroxymethylbilane + 4 Ammonia (R00084, EC 2.5.1.61). Catalysed by hydroxymethylbilane synthase: hemC (SFB74_08550).
6) Hydroxymethylbilane => Uroporphyrinogen III. Reaction R03165.
7) Uroporphyrinogen III => Coproporphyrinogen III. Uroporphyrinogen III <=> Coproporphyrinogen III + 4 CO2 (R03197, EC 4.1.1.37). Catalysed by uroporphyrinogen decarboxylase: hemE (SFB74_04185).
8) Coproporphyrinogen III => Protoporphyrinogen IX. Coproporphyrinogen III + Oxygen <=> Protoporphyrinogen IX + 2 CO2 + 2 H2O (R03220, EC 1.3.3.3). Catalysed by coproporphyrinogen III oxidase: hemF (SFB74_15500).
9) Protoporphyrinogen IX => Protoporphyrin. Reaction R03222 or R09489 or R12605.
10) Protoporphyrin => Heme. Protoporphyrin + Fe2+ <=> Heme + 2 H+ (R00310, EC 4.98.1.1). Catalysed by protoporphyrin/coproporphyrin ferrochelatase: hemH (SFB74_18395).

## NAD biosynthesis, aspartate => quinolinate => NAD (module M00115, complete in this genome)
1) L-Aspartate => Iminoaspartate. L-Aspartate + Oxygen <=> Iminoaspartate + Hydrogen peroxide (R00481, EC 1.4.3.16). Catalysed by L-aspartate oxidase: nadB (SFB74_26020).
2) Iminoaspartate => Quinolinate. Quinolinate + 2 H2O + Orthophosphate <=> Iminoaspartate + Glycerone phosphate (R04292, EC 2.5.1.72). Catalysed by quinolinate synthase: nadA (SFB74_26045).
3) Quinolinate => Nicotinate D-ribonucleotide. Nicotinate D-ribonucleotide + Diphosphate + CO2 <=> Quinolinate + 5-Phospho-alpha-D-ribose 1-diphosphate (R03348, EC 2.4.2.19). Catalysed by nicotinate-nucleotide pyrophosphorylase (carboxylating): nadC (SFB74_26050).
4) Nicotinate D-ribonucleotide => Deamino-NAD+. ATP + Nicotinate D-ribonucleotide <=> Diphosphate + Deamino-NAD+ (R03005, EC 2.7.7.18). Catalysed by nicotinate-nucleotide adenylyltransferase: nadD (SFB74_15505).
5) Deamino-NAD+ => NAD+. ATP + Deamino-NAD+ + Ammonia <=> AMP + Diphosphate + NAD+ (R00189, EC 6.3.1.5). Catalysed by NAD+ synthase: nadE (SFB74_04140).

## Biotin biosynthesis, pimeloyl-ACP/CoA => biotin (module M00123, complete in this genome)
1) Pimeloyl-[acyl-carrier protein] => 8-Amino-7-oxononanoate. Pimeloyl-[acyl-carrier protein] + L-Alanine <=> 8-Amino-7-oxononanoate + Acyl-carrier protein + CO2 (R10124, EC 2.3.1.47). Catalysed by 8-amino-7-oxononanoate synthase: bioF (SFB74_16120).
2) New starting compound: Pimeloyl-CoA => 8-Amino-7-oxononanoate. Pimeloyl-CoA + L-Alanine <=> 8-Amino-7-oxononanoate + CoA + CO2 (R03210, EC 2.3.1.47). Catalysed by 8-amino-7-oxononanoate synthase: bioF.
3) 8-Amino-7-oxononanoate => 7,8-Diaminononanoate. S-Adenosyl-L-methionine + 8-Amino-7-oxononanoate <=> S-Adenosyl-4-methylthio-2-oxobutanoate + 7,8-Diaminononanoate (R03231, EC 2.6.1.62). Catalysed by adenosylmethionine---8-amino-7-oxononanoate aminotransferase: bioA (SFB74_16115).
4) 7,8-Diaminononanoate => Dethiobiotin. ATP + 7,8-Diaminononanoate + CO2 <=> ADP + Orthophosphate + Dethiobiotin (R03182, EC 6.3.3.3). Catalysed by dethiobiotin synthetase: bioD (SFB74_16125).
5) Dethiobiotin => Biotin. Dethiobiotin + Sulfur donor + 2 S-Adenosyl-L-methionine + 2 e- + 2 H+ <=> Biotin + 2 L-Methionine + 2 5'-Deoxyadenosine (R01078, EC 2.8.1.6). Catalysed by biotin synthase: bioB (SFB74_13600).

## Lipoic acid biosynthesis, plants and bacteria, octanoyl-ACP => dihydrolipoyl-E2/H (module M00881, complete in this genome)
1) Octanoyl-[acp] => [Lipoyl-carrier protein E2]-N6-octanoyl-L-lysine. Octanoyl-[acp] + Lipoyl-carrier protein E2 <=> [Lipoyl-carrier protein E2]-N6-octanoyl-L-lysine + Acyl-carrier protein (R12427, EC 2.3.1.181). Catalysed by lipoyl(octanoyl) transferase: lipB (SFB74_30345).
2) [Lipoyl-carrier protein E2]-N6-octanoyl-L-lysine => Enzyme N6-(dihydrolipoyl)lysine. [Lipoyl-carrier protein E2]-N6-octanoyl-L-lysine + [Fe-S] cluster scaffold protein carrying a [4Fe-4S]2+ cluster + 2 S-Adenosyl-L-methionine + 2 Reduced [2Fe-2S] ferredoxin + 8 H+ <=> Enzyme N6-(dihydrolipoyl)lysine + [Fe-S] cluster scaffold protein + 2 Hydrogen sulfide + 4 Fe2+ + 2 L-Methionine + 2 5'-Deoxyadenosine + 2 Oxidized [2Fe-2S] ferredoxin (R12423, EC 2.8.1.8). Catalysed by lipoyl synthase: lipA (SFB74_30350).
3) From the substrate of step 1: Octanoyl-[acp] => [Glycine cleavage system H]-N6-octanoyl-L-lysine. Octanoyl-[acp] + Glycine cleavage system H <=> [Glycine cleavage system H]-N6-octanoyl-L-lysine + Acyl-carrier protein (R12428, EC 2.3.1.181). Catalysed by lipoyl(octanoyl) transferase: lipB.
4) [Glycine cleavage system H]-N6-octanoyl-L-lysine => Dihydrolipoylprotein. [Glycine cleavage system H]-N6-octanoyl-L-lysine + [Fe-S] cluster scaffold protein carrying a [4Fe-4S]2+ cluster + 2 S-Adenosyl-L-methionine + 2 Reduced [2Fe-2S] ferredoxin + 8 H+ <=> Dihydrolipoylprotein + [Fe-S] cluster scaffold protein + 2 Hydrogen sulfide + 4 Fe2+ + 2 L-Methionine + 2 5'-Deoxyadenosine + 2 Oxidized [2Fe-2S] ferredoxin (R12424, EC 2.8.1.8). Catalysed by lipoyl synthase: lipA.

## Adenine ribonucleotide biosynthesis, IMP => ADP,ATP (module M00049, complete in this genome)
1) IMP => N6-(1,2-Dicarboxyethyl)-AMP. Reaction R01135.
2) N6-(1,2-Dicarboxyethyl)-AMP => AMP. N6-(1,2-Dicarboxyethyl)-AMP <=> Fumarate + AMP (R01083, EC 4.3.2.2). Catalysed by adenylosuccinate lyase: purB (SFB74_32255).
3) AMP => ADP. Reaction R00127 or R00333.
4) ADP => ATP. ATP + NDP <=> ADP + Nucleoside triphosphate (R00331, EC 2.7.4.6). Catalysed by nucleoside-diphosphate kinase: ndk (SFB74_13880).

## Glutathione biosynthesis, glutamate => glutathione (module M00118, complete in this genome)
1) L-Glutamate => gamma-L-Glutamyl-L-cysteine. ATP + L-Glutamate + L-Cysteine <=> ADP + Orthophosphate + gamma-L-Glutamyl-L-cysteine (R00894, EC 6.3.2.2). Catalysed by glutamate---cysteine ligase: gshA (SFB74_03010), gshA (SFB74_11165).
2) gamma-L-Glutamyl-L-cysteine => Glutathione. ATP + gamma-L-Glutamyl-L-cysteine + Glycine <=> ADP + Orthophosphate + Glutathione (R00497, EC 6.3.2.3). Catalysed by glutathione synthase: gshB (SFB74_03020).

## Pimeloyl-ACP biosynthesis, BioC-BioH pathway, malonyl-ACP => pimeloyl-ACP (module M00572, partly present)
1) Malonyl-[acyl-carrier protein] => Malonyl-[acp] methyl ester. Reaction R09543.
2) Malonyl-[acp] methyl ester => 3-Ketoglutaryl-[acp] methyl ester. Malonyl-[acp] methyl ester + Malonyl-[acyl-carrier protein] <=> 3-Ketoglutaryl-[acp] methyl ester + CO2 + Acyl-carrier protein (R10115, EC 2.3.1.179). Catalysed by 3-oxoacyl-[acyl-carrier-protein] synthase II: fabF (SFB74_08655).
3) 3-Ketoglutaryl-[acp] methyl ester => 3-Hydroxyglutaryl-[acp] methyl ester. 3-Ketoglutaryl-[acp] methyl ester + NADPH + H+ <=> 3-Hydroxyglutaryl-[acp] methyl ester + NADP+ (R10116, EC 1.1.1.100). Catalysed by 3-oxoacyl-[acyl-carrier protein] reductase: SFB74_31480.
4) 3-Hydroxyglutaryl-[acp] methyl ester => Enoylglutaryl-[acp] methyl ester. Reaction R10117.
5) Enoylglutaryl-[acp] methyl ester => Glutaryl-[acp] methyl ester. Enoylglutaryl-[acp] methyl ester + NADPH + H+ <=> Glutaryl-[acp] methyl ester + NADP+ (R10118, EC 1.3.1.10). Catalysed by enoyl-[acyl-carrier protein] reductase I: fabI (SFB74_15800).
6) Glutaryl-[acp] methyl ester => 3-Ketopimeloyl-[acp] methyl ester. Glutaryl-[acp] methyl ester + Malonyl-[acyl-carrier protein] <=> 3-Ketopimeloyl-[acp] methyl ester + CO2 + Acyl-carrier protein (R10119, EC 2.3.1.179). Catalysed by 3-oxoacyl-[acyl-carrier-protein] synthase II: fabF.
7) 3-Ketopimeloyl-[acp] methyl ester => 3-Hydroxypimeloyl-[acp] methyl ester. 3-Ketopimeloyl-[acp] methyl ester + NADPH + H+ <=> 3-Hydroxypimeloyl-[acp] methyl ester + NADP+ (R10120, EC 1.1.1.100). Catalysed by 3-oxoacyl-[acyl-carrier protein] reductase: SFB74_31480.
8) 3-Hydroxypimeloyl-[acp] methyl ester => Enoylpimeloyl-[acp] methyl ester. Reaction R10121.
9) Enoylpimeloyl-[acp] methyl ester => Pimeloyl-[acyl-carrier protein] methyl ester. Enoylpimeloyl-[acp] methyl ester + NADPH + H+ <=> Pimeloyl-[acyl-carrier protein] methyl ester + NADP+ (R10122, EC 1.3.1.10). Catalysed by enoyl-[acyl-carrier protein] reductase I: fabI.
10) Pimeloyl-[acyl-carrier protein] methyl ester => Pimeloyl-[acyl-carrier protein]. Reaction R09725.

## NAD biosynthesis, tryptophan => quinolinate => NAD (module M00912, partly present)
1) L-Tryptophan => L-Formylkynurenine. Reaction R00678.
2) L-Formylkynurenine => L-Kynurenine. L-Formylkynurenine + H2O <=> Formate + L-Kynurenine (R01959, EC 3.5.1.9). Catalysed by arylformamidase: kynB (SFB74_09015).
3) L-Kynurenine => 3-Hydroxy-L-kynurenine. Reaction R01960.
4) 3-Hydroxy-L-kynurenine => 3-Hydroxyanthranilate. 3-Hydroxy-L-kynurenine + H2O <=> 3-Hydroxyanthranilate + L-Alanine (R02668, EC 3.7.1.3). Catalysed by kynureninase: kynU (SFB74_09010).
5) 3-Hydroxyanthranilate => 2-Amino-3-carboxymuconate semialdehyde. Reaction R02665.
6) 2-Amino-3-carboxymuconate semialdehyde => Quinolinate. Quinolinate + H2O <=> 2-Amino-3-carboxymuconate semialdehyde (R04293). Non-enzymatic.
7) Quinolinate => Nicotinate D-ribonucleotide. Reaction R03348 (nadC), as in step 3 of module M00115.
8) Nicotinate D-ribonucleotide => Deamino-NAD+. Reaction R03005 (nadD), as in step 4 of module M00115.
9) Deamino-NAD+ => NAD+. Reaction R00189 (nadE), as in step 5 of module M00115.

## Pyrimidine ribonucleotide biosynthesis, UMP => UDP/UTP,CDP/CTP (module M00052, partly present)
1) UMP <=> UDP. ATP + UMP <=> ADP + UDP (R00158, EC 2.7.4.22). Catalysed by uridylate kinase: pyrH (SFB74_17800).
2) UDP <=> UTP. ATP + UDP <=> ADP + UTP (R00156, EC 2.7.4.6). Catalysed by nucleoside-diphosphate kinase: ndk.
3) UTP => CTP. Reaction R00571 or R00573.
4) CTP <=> CDP. ATP + CDP <=> ADP + CTP (R00570, EC 2.7.4.6). Catalysed by nucleoside-diphosphate kinase: ndk.

## Pantothenate biosynthesis, 2-oxoisovalerate/spermine => pantothenate (module M00913, partly present)
1) 3-Methyl-2-oxobutanoic acid => 2-Dehydropantoate. 5,10-Methylenetetrahydrofolate + 3-Methyl-2-oxobutanoic acid + H2O <=> Tetrahydrofolate + 2-Dehydropantoate (R01226, EC 2.1.2.11). Catalysed by 3-methyl-2-oxobutanoate hydroxymethyltransferase: panB (SFB74_26025).
2) 2-Dehydropantoate => (R)-Pantoate. Reaction R02472.
3) New starting compound: Spermine => 3-Aminopropanal. Reaction R09076.
4) 3-Aminopropanal => beta-Alanine. 3-Aminopropanal + NAD+ + H2O <=> beta-Alanine + NADH + H+ (R00904, EC 1.2.1.3). Catalysed by aldehyde dehydrogenase (NAD+): SFB74_14655.
5) (R)-Pantoate + beta-Alanine => Pantothenate. ATP + (R)-Pantoate + beta-Alanine <=> AMP + Diphosphate + Pantothenate (R02473, EC 6.3.2.1). Catalysed by pantoate--beta-alanine ligase: panC (SFB74_26030).

## Thiamine biosynthesis, archaea, AIR (+ NAD+) => TMP/TPP (module M00896, partly present)
1) Glycine + NAD+ => ADP-5-ethyl-4-methylthiazole-2-carboxylate. Reaction R12026.
2) ADP-5-ethyl-4-methylthiazole-2-carboxylate => 2-(2-Carboxy-4-methylthiazol-5-yl)ethyl phosphate. Reaction R10711.
3) New starting compound: Aminoimidazole ribotide => 4-Amino-2-methyl-5-(phosphooxymethyl)pyrimidine. Aminoimidazole ribotide + S-Adenosyl-L-methionine <=> 4-Amino-2-methyl-5-(phosphooxymethyl)pyrimidine + 5'-Deoxyadenosine + L-Methionine + Formate + CO (R03472, EC 4.1.99.17). Catalysed by phosphomethylpyrimidine synthase: thiC (SFB74_29450).
4) 4-Amino-2-methyl-5-(phosphooxymethyl)pyrimidine => 4-Amino-5-hydroxymethyl-2-methylpyrimidine diphosphate. Reaction R04509.
5) 4-Amino-5-hydroxymethyl-2-methylpyrimidine diphosphate + 2-(2-Carboxy-4-methylthiazol-5-yl)ethyl phosphate => Thiamin monophosphate. 4-Amino-5-hydroxymethyl-2-methylpyrimidine diphosphate + 2-(2-Carboxy-4-methylthiazol-5-yl)ethyl phosphate <=> Thiamin monophosphate + Diphosphate + CO2 (R10712, EC 2.5.1.3). Catalysed by thiamine-phosphate pyrophosphorylase: thiE (SFB74_14995).
6) Thiamin monophosphate => Thiamin diphosphate. ATP + Thiamin monophosphate <=> ADP + Thiamin diphosphate (R00617, EC 2.7.4.16). Catalysed by thiamine-monophosphate kinase: thiL (SFB74_03410).

## Further reactions
- Uroporphyrinogen III => Precorrin 2. 2 S-Adenosyl-L-methionine + Uroporphyrinogen III <=> 2 S-Adenosyl-L-homocysteine + Precorrin 2 (R03194, EC 2.1.1.107). Catalysed by uroporphyrin-III C-methyltransferase: cobA (SFB74_11920).
- GTP => 2,5-Diamino-6-(5-phospho-D-ribosylamino)pyrimidin-4(3H)-one. GTP + 4 H2O <=> Formate + 2,5-Diamino-6-(5-phospho-D-ribosylamino)pyrimidin-4(3H)-one + 2 Orthophosphate (R00425, EC 3.5.4.25). Catalysed by 3,4-dihydroxy 2-butanone 4-phosphate synthase / GTP cyclohydrolase II: ribBA (SFB74_18730).
- 2,5-Diamino-6-(5-phospho-D-ribosylamino)pyrimidin-4(3H)-one => 5-Amino-6-(5'-phosphoribosylamino)uracil. 2,5-Diamino-6-(5-phospho-D-ribosylamino)pyrimidin-4(3H)-one + H2O <=> 5-Amino-6-(5'-phosphoribosylamino)uracil + Ammonia (R03459, EC 3.5.4.26). Catalysed by diaminohydroxyphosphoribosylaminopyrimidine deaminase / 5-amino-6-(5-phosphoribosylamino)uracil reductase: ribD (SFB74_18720).
- 5-Amino-6-(5'-phosphoribosylamino)uracil => 5-Amino-6-(5'-phospho-D-ribitylamino)uracil. 5-Amino-6-(5'-phospho-D-ribitylamino)uracil + NADP+ <=> 5-Amino-6-(5'-phosphoribosylamino)uracil + NADPH + H+ (R03458, EC 1.1.1.193). Catalysed by diaminohydroxyphosphoribosylaminopyrimidine deaminase / 5-amino-6-(5-phosphoribosylamino)uracil reductase: ribD.
- D-Ribulose 5-phosphate => L-3,4-Dihydroxybutan-2-one 4-phosphate. D-Ribulose 5-phosphate <=> L-3,4-Dihydroxybutan-2-one 4-phosphate + Formate (R07281, EC 4.1.99.12). Catalysed by 3,4-dihydroxy 2-butanone 4-phosphate synthase / GTP cyclohydrolase II: ribBA.
- Demethylmenaquinol => Menaquinol. Demethylmenaquinol + S-Adenosyl-L-methionine <=> Menaquinol + S-Adenosyl-L-homocysteine (R09736, EC 2.1.1.163). Catalysed by demethylmenaquinone methyltransferase / 2-methoxy-6-polyprenyl-1,4-benzoquinol methylase: ubiE (SFB74_26210).
- 4-Hydroxybenzoate + all-trans-Polyprenyl diphosphate => 4-Hydroxy-3-polyprenylbenzoate. all-trans-Polyprenyl diphosphate + 4-Hydroxybenzoate <=> 4-Hydroxy-3-polyprenylbenzoate + Diphosphate (R05000, EC 2.5.1.39). Catalysed by 4-hydroxybenzoate polyprenyltransferase: ubiA (SFB74_31640).
- 2-Polyprenyl-6-hydroxyphenol => 2-Polyprenyl-6-methoxyphenol. 2-Polyprenyl-6-hydroxyphenol + S-Adenosyl-L-methionine <=> 2-Polyprenyl-6-methoxyphenol + S-Adenosyl-L-homocysteine (R08769, EC 2.1.1.222). Catalysed by 2-polyprenyl-6-hydroxyphenyl methylase / 3-demethylubiquinone-9 3-methyltransferase: ubiG (SFB74_09890).
- 2-Methoxy-6-all-trans-polyprenyl-1,4-benzoquinol => 5-Methoxy-2-methyl-3-(all-trans-polyprenyl)benzene-1,4-diol. S-Adenosyl-L-methionine + 2-Methoxy-6-all-trans-polyprenyl-1,4-benzoquinol <=> S-Adenosyl-L-homocysteine + 5-Methoxy-2-methyl-3-(all-trans-polyprenyl)benzene-1,4-diol (R09737, EC 2.1.1.201). Catalysed by demethylmenaquinone methyltransferase / 2-methoxy-6-polyprenyl-1,4-benzoquinol methylase: ubiE.
- 3-Demethylubiquinol => Ubiquinol. S-Adenosyl-L-methionine + 3-Demethylubiquinol <=> S-Adenosyl-L-homocysteine + Ubiquinol (R12657, EC 2.1.1.64). Catalysed by 2-polyprenyl-6-hydroxyphenyl methylase / 3-demethylubiquinone-9 3-methyltransferase: ubiG.
- Cob(II)yrinate a,c diamide => Adenosyl cobyrinate a,c diamide. 2 ATP + 2 Cob(II)yrinate a,c diamide + [Reduced NADPH---hemoprotein reductase] <=> 2 Triphosphate + 2 Adenosyl cobyrinate a,c diamide + [Oxidized NADPH---hemoprotein reductase] (R12184, EC 2.5.1.17). Catalysed by cob(I)alamin adenosyltransferase: cobO (SFB74_18075).
- Dimethylbenzimidazole => N1-(5-Phospho-alpha-D-ribosyl)-5,6-dimethylbenzimidazole. Nicotinate D-ribonucleotide + Dimethylbenzimidazole <=> Nicotinate + N1-(5-Phospho-alpha-D-ribosyl)-5,6-dimethylbenzimidazole + H+ (R04148, EC 2.4.2.21). Catalysed by nicotinate-nucleotide--dimethylbenzimidazole phosphoribosyltransferase: cobT (SFB74_17980).
- N1-(5-Phospho-alpha-D-ribosyl)-5,6-dimethylbenzimidazole => alpha-Ribazole. N1-(5-Phospho-alpha-D-ribosyl)-5,6-dimethylbenzimidazole + H2O <=> alpha-Ribazole + Orthophosphate (R04594, EC 3.1.3.73). Catalysed by alpha-ribazole phosphatase: SFB74_17970.
- Coproporphyrin III => Fe-coproporphyrin III. Fe-coproporphyrin III + 2 H+ <=> Coproporphyrin III + Fe2+ (R11329, EC 4.99.1.9). Catalysed by protoporphyrin/coproporphyrin ferrochelatase: hemH.
- 6-(Hydroxymethyl)-7,8-dihydropterin => Dihydropteroate. 6-(Hydroxymethyl)-7,8-dihydropterin + 4-Aminobenzoate <=> Dihydropteroate + H2O (R03066, EC 2.5.1.15). Catalysed by dihydropteroate synthase: folP (SFB74_17685).
- 6-Hydroxymethyl-7,8-dihydropterin diphosphate => Dihydropteroate. 6-Hydroxymethyl-7,8-dihydropterin diphosphate + 4-Aminobenzoate <=> Diphosphate + Dihydropteroate (R03067, EC 2.5.1.15). Catalysed by dihydropteroate synthase: folP.
- Dihydropteroate => Dihydrofolate. ATP + Dihydropteroate + L-Glutamate <=> ADP + Orthophosphate + Dihydrofolate (R02237, EC 6.3.2.12, 6.3.2.17). Catalysed by dihydrofolate synthase / folylpolyglutamate synthase: folC (SFB74_22575).
- D-Glucose 1-phosphate => UDP-glucose. UTP + D-Glucose 1-phosphate <=> Diphosphate + UDP-glucose (R00289, EC 2.7.7.9). Catalysed by UTP--glucose-1-phosphate uridylyltransferase: galU (SFB74_07965).
- 2-Oxo-3-hydroxy-4-phosphobutanoate <=> O-Phospho-4-hydroxy-L-threonine. O-Phospho-4-hydroxy-L-threonine + 2-Oxoglutarate <=> 2-Oxo-3-hydroxy-4-phosphobutanoate + L-Glutamate (R05085, EC 2.6.1.52). Catalysed by phosphoserine aminotransferase: serC (SFB74_09870).
- Pyridoxine phosphate => Pyridoxal phosphate. Pyridoxine phosphate + Oxygen <=> Hydrogen peroxide + Pyridoxal phosphate (R00278, EC 1.4.3.5). Catalysed by pyridoxamine 5'-phosphate oxidase: pdxH (SFB74_10605).
- Pantetheine 4'-phosphate => Dephospho-CoA. ATP + Pantetheine 4'-phosphate <=> Diphosphate + Dephospho-CoA (R03035, EC 2.7.7.3). Catalysed by pantetheine-phosphate adenylyltransferase: coaD (SFB74_27620).
- L-Glutamine => Carbamoyl phosphate. 2 ATP + L-Glutamine + HCO3- + H2O <=> 2 ADP + Orthophosphate + L-Glutamate + Carbamoyl phosphate (R00575, EC 6.3.5.5). Catalysed by carbamoyl-phosphate synthase large subunit: carB (SFB74_17725); carbamoyl-phosphate synthase small subunit: carA (SFB74_17730).
- N-Carbamoyl-L-aspartate => (S)-Dihydroorotate. (S)-Dihydroorotate + H2O <=> N-Carbamoyl-L-aspartate (R01993, EC 3.5.2.3). Catalysed by dihydroorotase: SFB74_28580.
- Orotate + 5-Phospho-alpha-D-ribose 1-diphosphate => Orotidine 5'-phosphate. Orotidine 5'-phosphate + Diphosphate <=> Orotate + 5-Phospho-alpha-D-ribose 1-diphosphate (R01870, EC 2.4.2.10). Catalysed by orotate phosphoribosyltransferase: pyrE (SFB74_02035).
- Orotidine 5'-phosphate => UMP. Orotidine 5'-phosphate <=> UMP + CO2 (R00965, EC 4.1.1.23). Catalysed by orotidine-5'-phosphate decarboxylase: pyrF (SFB74_27160), pyrF (SFB74_31805).
- Dephospho-CoA => CoA. ATP + Dephospho-CoA <=> ADP + CoA (R00130, EC 2.7.1.24). Catalysed by dephospho-CoA kinase: coaE (SFB74_26390).
- GTP => (8S)-3',8-Cyclo-7,8-dihydroguanosine 5'-triphosphate. GTP + S-Adenosyl-L-methionine + Reduced acceptor <=> (8S)-3',8-Cyclo-7,8-dihydroguanosine 5'-triphosphate + 5'-Deoxyadenosine + L-Methionine + Acceptor (R09394, EC 4.1.99.22). Catalysed by GTP 3',8-cyclase: moaA (SFB74_14635).
- (8S)-3',8-Cyclo-7,8-dihydroguanosine 5'-triphosphate => Precursor Z. (8S)-3',8-Cyclo-7,8-dihydroguanosine 5'-triphosphate + H2O <=> Precursor Z + Diphosphate (R11372, EC 4.6.1.17). Catalysed by cyclic pyranopterin monophosphate synthase: moaC (SFB74_32310).
- Molybdopterin => Adenylated molybdopterin. ATP + Molybdopterin <=> Diphosphate + Adenylated molybdopterin (R09726, EC 2.7.7.75). Catalysed by molybdopterin adenylyltransferase: mog (SFB74_11805).
- 8-Amino-7-(carboxyamino)nonanoate => Dethiobiotin. 8-Amino-7-(carboxyamino)nonanoate + ATP <=> Dethiobiotin + ADP + Orthophosphate (R12934, EC 6.3.3.3). Catalysed by dethiobiotin synthetase: bioD.
- 5,10-Methylenetetrahydrofolate <=> 5,10-Methenyltetrahydrofolate. 5,10-Methylenetetrahydrofolate + NADP+ <=> 5,10-Methenyltetrahydrofolate + NADPH (R01220, EC 1.5.1.5). Catalysed by methylenetetrahydrofolate dehydrogenase (NADP+) / methenyltetrahydrofolate cyclohydrolase: folD (SFB74_13750).
- 5,10-Methenyltetrahydrofolate <=> 10-Formyltetrahydrofolate. 5,10-Methenyltetrahydrofolate + H2O <=> 10-Formyltetrahydrofolate + H+ (R01655, EC 3.5.4.9). Catalysed by methylenetetrahydrofolate dehydrogenase (NADP+) / methenyltetrahydrofolate cyclohydrolase: folD.
- 7,8-Dihydroneopterin 3'-triphosphate => Dihydroneopterin phosphate. 7,8-Dihydroneopterin 3'-triphosphate + H2O <=> Dihydroneopterin phosphate + Diphosphate (R04638, EC 3.6.1.67). Catalysed by dihydroneopterin triphosphate diphosphatase: nudB (SFB74_26170).
- Chorismate => 4-Amino-4-deoxychorismate. Chorismate + L-Glutamine <=> 4-Amino-4-deoxychorismate + L-Glutamate (R01716, EC 2.6.1.85). Catalysed by para-aminobenzoate synthetase / 4-amino-4-deoxychorismate lyase: pabB (SFB74_10800).
- 4-Amino-4-deoxychorismate => 4-Aminobenzoate. 4-Amino-4-deoxychorismate <=> 4-Aminobenzoate + Pyruvate (R05553, EC 4.1.3.38). Catalysed by para-aminobenzoate synthetase / 4-amino-4-deoxychorismate lyase: pabB.
- Heme => Heme O. Heme + H2O + trans,trans-Farnesyl diphosphate <=> Heme O + Diphosphate (R07411, EC 2.5.1.141). Catalysed by heme o synthase: cyoE (SFB74_27685).
- GTP => 7,8-Dihydroneopterin 3'-triphosphate. GTP + H2O <=> 7,8-Dihydroneopterin 3'-triphosphate + Formate (R00424, EC 3.5.4.16). Catalysed by GTP cyclohydrolase IA: folE (SFB74_26160).
- 4-Methyl-5-(2-phosphooxyethyl)thiazole + 4-Amino-5-hydroxymethyl-2-methylpyrimidine diphosphate => Thiamin monophosphate. 4-Amino-5-hydroxymethyl-2-methylpyrimidine diphosphate + 4-Methyl-5-(2-phosphooxyethyl)thiazole <=> Diphosphate + Thiamin monophosphate (R03223, EC 2.5.1.3). Catalysed by thiamine-phosphate pyrophosphorylase: thiE.
- Tetrahydrofolate <=> THF-L-glutamate. ATP + Tetrahydrofolate + L-Glutamate <=> ADP + Orthophosphate + THF-L-glutamate (R00942, EC 6.3.2.17). Catalysed by dihydrofolate synthase / folylpolyglutamate synthase: folC.
- Enzyme N6-(dihydrolipoyl)lysine <=> Enzyme N6-(lipoyl)lysine. Enzyme N6-(dihydrolipoyl)lysine + NAD+ <=> Enzyme N6-(lipoyl)lysine + NADH + H+ (R07618, EC 1.8.1.4). Catalysed by dihydrolipoyl dehydrogenase: lpdA (SFB74_13780), lpdA (SFB74_13830).
- L-Methionine => S-Adenosyl-L-methionine. Orthophosphate + Diphosphate + S-Adenosyl-L-methionine <=> ATP + L-Methionine + H2O (R00177, EC 2.5.1.6). Catalysed by S-adenosylmethionine synthetase: metK (SFB74_06880).
- Nicotinamide => Nicotinate. Nicotinamide + H2O <=> Nicotinate + Ammonia (R01268, EC 3.5.1.19). Catalysed by nicotinamidase/pyrazinamidase: pncA (SFB74_01360).
- Nicotinate => Nicotinate D-ribonucleotide. Nicotinate D-ribonucleotide + Diphosphate + ADP + Orthophosphate <=> Nicotinate + 5-Phospho-alpha-D-ribose 1-diphosphate + ATP + H2O + H+ (R01724, EC 6.3.4.21). Catalysed by nicotinate phosphoribosyltransferase: pncB (SFB74_21695).
- Cob(I)alamin => Cobamide coenzyme. ATP + Cob(I)alamin <=> Triphosphate + Cobamide coenzyme (R01492, EC 2.5.1.17). Catalysed by cob(I)alamin adenosyltransferase: cobO.
- Reduced FMN => Dimethylbenzimidazole. Reduced FMN + Oxygen <=> Dimethylbenzimidazole + D-Erythrose 4-phosphate + H2O (R09083, EC 1.13.11.79). Catalysed by 5,6-dimethylbenzimidazole synthase: bluB (SFB74_18070).
- THF-polyglutamate <=> THF-polyglutamate. ATP + THF-polyglutamate(n) + L-Glutamate <=> ADP + Orthophosphate + THF-polyglutamate(n+1) (R04241, EC 6.3.2.17). Catalysed by dihydrofolate synthase / folylpolyglutamate synthase: folC.

## Other genes on the map
- folK (SFB74_09115): 2-amino-4-hydroxy-6-hydroxymethyldihydropteridine diphosphokinase [K00950; EC 2.7.6.3]

## Modules complete in this genome
- Riboflavin biosynthesis, plants and bacteria, GTP => riboflavin/FMN/FAD (M00125)
- Adenine ribonucleotide biosynthesis, IMP => ADP,ATP (M00049)
- NAD biosynthesis, aspartate => quinolinate => NAD (M00115)
- Glutathione biosynthesis, glutamate => glutathione (M00118)
- Coenzyme A biosynthesis, pantothenate => CoA (M00120)
- Heme biosynthesis, plants and bacteria, glutamate => heme (M00121)
- Cobalamin biosynthesis, cobyrinate a,c-diamide => cobalamin (M00122)
- Biotin biosynthesis, pimeloyl-ACP/CoA => biotin (M00123)
- Lipoic acid biosynthesis, plants and bacteria, octanoyl-ACP => dihydrolipoyl-E2/H (M00881)
